A KEGG organism pathway
Organism: Mycoplasmoides gallisepticum R(high) (Prokaryotes > Bacteria > Mycoplasmatota > Mycoplasmoides)
Projected from a reference pathway through KEGG orthologs, so not all of it need apply to this organism.

Reaction sequence 1:
1. Pyruvate + Thiamin diphosphate => 2-(alpha-Hydroxyethyl)thiamine diphosphate. Pyruvate + Thiamin diphosphate <=> 2-(alpha-Hydroxyethyl)thiamine diphosphate + CO2 (R00014, EC 1.2.4.1). Catalysed by pyruvate dehydrogenase E1 component subunit alpha: acoA (MGAH_0165); pyruvate dehydrogenase E1 component subunit beta: acoB (MGAH_0164).
2. 2-(alpha-Hydroxyethyl)thiamine diphosphate + Enzyme N6-(lipoyl)lysine <=> [Dihydrolipoyllysine-residue acetyltransferase] S-acetyldihydrolipoyllysine + Thiamin diphosphate (R03270, EC 1.2.4.1). Catalysed by pyruvate dehydrogenase E1 component subunit alpha: acoA; pyruvate dehydrogenase E1 component subunit beta: acoB.
3. [Dihydrolipoyllysine-residue acetyltransferase] S-acetyldihydrolipoyllysine <=> Acetyl-CoA + Enzyme N6-(dihydrolipoyl)lysine. Acetyl-CoA + Enzyme N6-(dihydrolipoyl)lysine <=> CoA + [Dihydrolipoyllysine-residue acetyltransferase] S-acetyldihydrolipoyllysine (R02569, EC 2.3.1.12). Catalysed by pyruvate dehydrogenase E2 component (dihydrolipoyllysine-residue acetyltransferase): aceF (MGAH_0162).
Alternative to steps 1-3: Pyruvate => Acetyl-CoA. Pyruvate + CoA + NAD+ <=> Acetyl-CoA + CO2 + NADH + H+ (R00209, EC 1.2.1.104). Catalysed by pyruvate dehydrogenase E1 component subunit alpha: acoA; pyruvate dehydrogenase E1 component subunit beta: acoB; dihydrolipoyl dehydrogenase: lpd (MGAH_0161); pyruvate dehydrogenase E2 component (dihydrolipoyllysine-residue acetyltransferase): aceF.
4. Enzyme N6-(dihydrolipoyl)lysine <=> Enzyme N6-(lipoyl)lysine. Enzyme N6-(dihydrolipoyl)lysine + NAD+ <=> Enzyme N6-(lipoyl)lysine + NADH + H+ (R07618, EC 1.8.1.4). Catalysed by dihydrolipoyl dehydrogenase: lpd.

Reaction sequence 2:
1. Acetyl-CoA <=> Acetyl phosphate. Acetyl-CoA + Orthophosphate <=> CoA + Acetyl phosphate (R00230, EC 2.3.1.8). Catalysed by phosphate acetyltransferase: pta (MGAH_0432).
2. Acetyl phosphate <=> Acetate. ATP + Acetate <=> ADP + Acetyl phosphate (R00315, EC 2.7.2.1). Catalysed by acetate kinase: ackA (MGAH_0169).

Further reactions:
Phosphoenolpyruvate => Pyruvate. ATP + Pyruvate <=> ADP + Phosphoenolpyruvate (R00200, EC 2.7.1.40). Catalysed by pyruvate kinase: pykF (MGAH_0156).
Phosphoenolpyruvate => Pyruvate. Nucleoside triphosphate + Pyruvate <=> NDP + Phosphoenolpyruvate (R02320, EC 2.7.1.40). Catalysed by pyruvate kinase: pykF.
(S)-Lactate <=> Pyruvate. (S)-Lactate + NAD+ <=> Pyruvate + NADH + H+ (R00703, EC 1.1.1.27). Catalysed by L-lactate dehydrogenase: ldh (MGAH_0746).
Acetaldehyde <=> Acetate. Acetaldehyde + NAD+ + H2O <=> Acetate + NADH + H+ (R00710, EC 1.2.1.3). Catalysed by aldehyde dehydrogenase (NAD+): MGAH_0590.

The pathway described above: Pyruvate metabolism - Mycoplasmoides gallisepticum R(high)
KEGG pathway mgh00620
Class: Metabolism > Carbohydrate metabolism

Modules complete in this genome:
Phosphate acetyltransferase-acetate kinase pathway, acetyl-CoA => acetate (M00579)
Pyruvate oxidation, pyruvate => acetyl-CoA (M00307)
